Biosynthesis of type II polyketide products in Cellvibrio gilvus (strain ATCC 13127 / NRRL B-14078)
Subsystem of Path2Models BMID000000140516, a genome-scale metabolic model of Cellvibrio gilvus (strain ATCC 13127 / NRRL B-14078). It holds 1 reaction and 1 gene.
The model assigns no subsystems; reactions are grouped by the KEGG pathway of their KEGG reaction, so a group may be only a fragment of its pathway. Arrows are two-way because the pipeline did not curate directions.

- 2 H(+) + NADH(2-) + flavin mononucleotide <-> FMNH2 + NAD(+) in the intracellular. FMNH2:NAD+ oxidoreductase (EC 1.5.1.-, 1.5.1.29, 1.5.1.39, 1.5.1.41, 1.5.1.42), encoded by Celgi_2662.